AGORA2 Salmonella enterica subsp enterica serovar Enteritidis str 639672 50: Glycine, serine, alanine, and threonine metabolism
Organism: Salmonella enterica subsp enterica serovar Enteritidis str 639672 50
18 reactions and 24 genes.

1. aspartate kinase, irreversible (ASPKi)
   L-aspartate + ATP → 4-Phospho-L-aspartate + ADP  (cytosol)
   Genes: 910419.3.126.peg or 910419.3.1470.peg or 910419.3.3504.peg

2. aspartate-semialdehyde dehydrogenase (ASAD), EC 1.2.1.11
   L-Aspartate 4-semialdehyde + Nicotinamide adenine dinucleotide phosphate + hydrogenphosphate ⇌ 4-Phospho-L-aspartate + proton + Nicotinamide adenine dinucleotide phosphate - reduced  (cytosol)
   Genes: 910419.3.2213_2.peg
   MetaNetX MNXR832

3. Choline sulfate sulfohydrolase (CHOLSH), EC 3.1.6.6
   Choline sulfate + Water → Choline + proton + sulfate  (cytosol)
   Genes: SEEE7250_RS27665
   MetaNetX MNXR1156

4. homoserine dehydrogenase (NADH) (HSDx), EC 1.1.1.3
   L-homoserine + Nicotinamide adenine dinucleotide ⇌ L-Aspartate 4-semialdehyde + proton + Nicotinamide adenine dinucleotide - reduced  (cytosol)
   Genes: 910419.3.126_1.peg or 910419.3.3504_1.peg
   MetaNetX MNXR3044

5. homoserine dehydrogenase (NADPH) (HSDy), EC 1.1.1.3
   L-homoserine + Nicotinamide adenine dinucleotide phosphate ⇌ L-Aspartate 4-semialdehyde + proton + Nicotinamide adenine dinucleotide phosphate - reduced  (cytosol)
   Genes: 910419.3.126.peg or 910419.3.3504.peg
   MetaNetX MNXR3045

6. homoserine kinase (HSK), EC 2.7.1.39
   ATP + L-homoserine → ADP + proton + O-phosphonato-L-homoserine(2-)  (cytosol)
   Genes: 910419.3.127_6.peg
   Rhea 13988; KEGG R01771; MetaNetX MNXR100737

7. Threonine Synthase (THRS), EC 4.2.3.1
   Water + O-phosphonato-L-homoserine(2-) → hydrogenphosphate + L-threonine  (cytosol)
   Genes: 910419.3.128.peg
   KEGG R01466; MetaNetX MNXR104846

8. Threonine aldolase (THRAi)
   L-threonine → Acetaldehyde + Glycine  (cytosol)
   Genes: 910419.3.2054.peg

9. glycine-cleavage complex (GCCa), EC 1.4.4.2
   Glycine + proton + Lipoylprotein → S-Aminomethyldihydrolipoylprotein + Carbon dioxide  (cytosol)
   Genes: SEEE7250_RS35640
   MetaNetX MNXR55549

10. glycine cleavage complex (GCCb), EC 2.1.2.10
   S-Aminomethyldihydrolipoylprotein + 5,6,7,8-Tetrahydrofolate → Dihydrolipolprotein + 5,10-Methylenetetrahydrofolate + Ammonium  (cytosol)
   Genes: SEEE7250_RS35645 and SEEE7250_RS35650
   MetaNetX MNXR82977

11. glycine-cleavage complex (GCCc), EC 1.8.1.4
   Dihydrolipolprotein + Nicotinamide adenine dinucleotide → proton + Lipoylprotein + Nicotinamide adenine dinucleotide - reduced  (cytosol)
   Genes: (SEEE7250_RS35645 and SEEE7250_RS35640) or (unknown gene and SEEE7250_RS35645 and unknown gene)
   MetaNetX MNXR2572

12. Glycine Hydroxymethyltransferase, Reversible (GHMT2r), EC 2.1.2.1
   L-serine + 5,6,7,8-Tetrahydrofolate ⇌ Glycine + Water + 5,10-Methylenetetrahydrofolate  (cytosol)
   Genes: 910419.3.2977.peg or 910419.3.3510.peg
   Rhea 15484; KEGG R00945; MetaNetX MNXR100142

13. glycine C-acetyltransferase irreversible (GLYATi)
   Acetyl-CoA + Glycine → L-2-amino-3-oxobutanoic acid + Coenzyme A  (cytosol)
   Genes: 910419.3.915_4.peg

14. L-threonine dehydrogenase (THRD), EC 1.1.1.103
   Nicotinamide adenine dinucleotide + L-threonine → L-2-amino-3-oxobutanoic acid + proton + Nicotinamide adenine dinucleotide - reduced  (cytosol)
   Genes: 910419.3.916.peg
   MetaNetX MNXR69968

15. L-Threonine Deaminase (THRD_L), EC 4.3.1.19
   L-threonine → 2-Oxobutanoate + Ammonium  (cytosol)
   Genes: 910419.3.2701_2.peg or 910419.3.2923_3.peg
   KEGG R00996; MetaNetX MNXR104714

16. Phosphoserine Transaminase (PSERT), EC 2.6.1.52
   3-phosphonatooxypyruvate(3-) + L-glutamate → 2-Oxoglutarate + O-Phospho-L-serine  (cytosol)
   Genes: 910419.3.4303_2.peg
   Rhea 14332; KEGG R04173; MetaNetX MNXR103225

17. Phosphoserine Phosphatase (L-Serine) (PSP_L), EC 3.1.3.3
   Water + O-Phospho-L-serine → hydrogenphosphate + L-serine  (cytosol)
   Genes: 910419.3.103_4.peg or 910419.3.104_4.peg or 910419.3.3072_4.peg
   Rhea 21211; KEGG R00582; MetaNetX MNXR103260

18. d_Serine deaminase (SERD_D), EC 4.3.1.18
   D-serine → Ammonium + Pyruvate  (cytosol)
   Genes: SEEE7250_RS27855
   MetaNetX MNXR84189